A KEGG organism pathway
Organism: Wolbachia endosymbiont of Carposina sasakii (Prokaryotes > Bacteria > Alphaproteobacteria > Wolbachia)
Genes are placed on KEGG's reference pathway by orthology. The organism may not use every step.

Genes:
* wCauA_06305: DegQ family serine endoprotease [K04771; EC 3.4.21.107]
* wCauA_02340: hypothetical protein [K12340]

Name of this pathway: Cationic antimicrobial peptide (CAMP) resistance - Wolbachia endosymbiont of Carposina sasakii
KEGG pathway wec01503
Class: Human Diseases > Drug resistance: antimicrobial
